Urea cycle in Lachnoclostridium nov ERR1022392
Subsystem of AGORA2 Lachnoclostridium nov ERR1022392, a genome-scale metabolic model of Lachnoclostridium nov ERR1022392, version 2.01. It holds 8 reactions and 10 genes.
Reactions are grouped by the subsystem they have in other AGORA2 strains.

- Acetyl-CoA + L-glutamate → N-acetyl-L-glutamate(2-) + CoA + H+ in the cytoplasm. N-acetylglutamate synthase (EC 2.3.1.1), encoded by ERR1022392.contigs.RAST.CDS.1328.
- N(2)-acetyl-L-ornithine + H2O ⇌ Acetate + Ornithine in the cytoplasm. Acetylornithine deacetylase, reversible (EC 3.5.1.14, 3.5.1.16), encoded by ERR1022392.contigs.RAST.CDS.1197 or ERR1022392.contigs.RAST.CDS.5151 or ERR1022392.contigs.RAST.CDS.2560.
- Carbamoyl phosphate + Ornithine ⇌ L-citrulline + H+ + phosphate in the cytoplasm. ornithine carbamoyltransferase (EC 2.1.3.3), encoded by ERR1022392.contigs.RAST.CDS.1701 or ERR1022392.contigs.RAST.CDS.1198.
- H+ + Ornithine → CO2 + Putrescine in the cytoplasm. Ornithine Decarboxylase (EC 4.1.1.17), encoded by ERR1022392.contigs.RAST.CDS.4864.
- S-Adenosylmethioninamine + Putrescine → 5-Methylthioadenosine + H+ + Spermidine in the cytoplasm. Spermidine Synthase (EC 2.5.1.16), encoded by ERR1022392.contigs.RAST.CDS.2029.
- 2-acetamido-5-oxopentanoate + NADP+ + phosphate ⇌ N-acetyl-L-gamma-glutamyl phosphate(3-) + H+ + NADPH in the cytoplasm. N-acetyl-g-glutamyl-phosphate reductase (EC 1.2.1.38), encoded by ERR1022392.contigs.RAST.CDS.1331.
- L-arginine + H2O → Ornithine + Urea in the cytoplasm. Arginase (EC 3.5.3.1), encoded by ERR1022392.contigs.RAST.CDS.1317.
- L-Glutamate 5-semialdehyde → 1-Pyrroline-5-carboxylate + H2O + H+ in the cytoplasm. L-Glutamate 5-Semialdehyde Dehydratase (Spontaneous), no gene assigned.